One subsystem of TBhypo3463 (celawson87/reverseEcology), a genome-scale metabolic model of an organism or community that the file does not name: 14 reactions and 5 genes.
The model file names no subsystems; reactions are grouped by the subsystem or pathway that their identifiers have in BiGG, VMH, KEGG or MetaCyc, so a group may be only a fragment of its pathway.

reaction | equation | compartment | EC | gene rule | PMID
(S)-3-Hydroxyisobutyryl-CoA hydro-lyase | H2O + Methacrylyl-CoA <-> (S)-3-Hydroxyisobutyryl-CoA | cytosol | 4.2.1.17 | TBhypo3463_CDS_1557 or TBhypo3463_CDS_1944 | -
L-Leucine:2-oxoglutarate aminotransferase | 2-Oxoglutarate + L-Leucine <-> L-Glutamate + 4MOP | cytosol | 2.6.1.42, 2.6.1.6, 2.6.1.67 | TBhypo3463_CDS_1355 | -
L-Isoleucine:2-oxoglutarate aminotransferase | 2-Oxoglutarate + L-Isoleucine <-> L-Glutamate + 3MOP | cytosol | 2.6.1.42 | TBhypo3463_CDS_1355 | -
L-Valine:2-oxoglutarate aminotransferase | 2-Oxoglutarate + L-Valine <-> L-Glutamate + 3-Methyl-2-oxobutanoate | cytosol | 2.6.1.42, 2.6.1.6 | TBhypo3463_CDS_1355 | -
rxn07430 | TPP + H+ + 3-Methyl-2-oxobutanoate -> CO2 + 2-Methyl-1-hydroxypropyl-TPP | cytosol | 1.2.4.4 | TBhypo3463_CDS_2068 and TBhypo3463_CDS_2068 | -
rxn07431 | Lipoamide + 2-Methyl-1-hydroxypropyl-TPP <-> TPP + S-(2-Methylpropionyl)-dihydrolipoamide | cytosol | 1.2.4.4 | TBhypo3463_CDS_2068 and TBhypo3463_CDS_2068 | -
rxn07435 | Lipoamide + 2-Methyl-1-hydroxybutyl-TPP <-> TPP + S-(2-Methylbutanoyl)-dihydrolipoamide-E | cytosol | 1.2.4.4 | TBhypo3463_CDS_2068 and TBhypo3463_CDS_2068 | -
rxn07434 | TPP + H+ + 3MOP -> CO2 + 2-Methyl-1-hydroxybutyl-TPP | cytosol | 1.2.4.4 | TBhypo3463_CDS_2068 and TBhypo3463_CDS_2068 | -
rxn07432 | TPP + H+ + 4MOP -> CO2 + 3-Methyl-1-hydroxybutyl-TPP | cytosol | 1.2.4.4 | TBhypo3463_CDS_2068 and TBhypo3463_CDS_2068 | -
rxn07433 | Lipoamide + 3-Methyl-1-hydroxybutyl-TPP <-> TPP + S-(3-Methylbutanoyl)-dihydrolipoamide-E | cytosol | 1.2.4.4 | TBhypo3463_CDS_2068 and TBhypo3463_CDS_2068 | -
3-methylbutanoyl-CoA:enzyme N6-(dihydrolipoyl)lysine | Dihydrolipoamide + Isovaleryl-CoA <-> CoA + S-(3-Methylbutanoyl)-dihydrolipoamide-E | cytosol | 2.3.1.168 | TBhypo3463_CDS_2381 | -
(S)-2-methylbutanoyl-CoA:enzyme N6-(dihydrolipoyl)lysine | Dihydrolipoamide + 2-Methylbutyryl-CoA <-> CoA + S-(2-Methylbutanoyl)-dihydrolipoamide-E | cytosol | 2.3.1.168 | TBhypo3463_CDS_2381 | -
2-methylpropanoyl-CoA:enzyme N6-(dihydrolipoyl)lysine | Dihydrolipoamide + Isobutyryl-CoA <-> CoA + S-(2-Methylpropionyl)-dihydrolipoamide | cytosol | 2.3.1.168 | TBhypo3463_CDS_2381 | -
(2S,3S)-3-Hydroxy-2-methylbutanoyl-CoA hydro-liase | 2-methyl-3-hydroxy-butyryl-CoA <-> H2O + Tiglyl-CoA | cytosol | 4.2.1.17 | TBhypo3463_CDS_1557 or TBhypo3463_CDS_1944 | -

Genes: TBhypo3463_CDS_1557, TBhypo3463_CDS_1944, TBhypo3463_CDS_1355, TBhypo3463_CDS_2068, TBhypo3463_CDS_2381

Subsystem: Valine, leucine and isoleucine degradation